Pathway: Biosynthesis of secondary metabolites - Cupriavidus basilensis (part 2 of 3)
KEGG pathway cbw01110
Organism: Cupriavidus basilensis (Prokaryotes > Bacteria > Betaproteobacteria > Cupriavidus)
Genes are placed on KEGG's reference pathway by orthology. The organism may not use every step.

Lysine biosynthesis, DAP aminotransferase pathway, aspartate => lysine (module M00527, partly present)
(1) L-Aspartate <=> 4-Phospho-L-aspartate. Reaction R00480 (RR42_m1315), as in step 1 of module M00018.
(2) 4-Phospho-L-aspartate <=> L-Aspartate 4-semialdehyde. Reaction R02291 (RR42_m2919), as in step 2 of module M00018.
(3) L-Aspartate 4-semialdehyde <=> (2S,4S)-4-Hydroxy-2,3,4,5-tetrahydrodipicolinate. L-Aspartate 4-semialdehyde + Pyruvate <=> (2S,4S)-4-Hydroxy-2,3,4,5-tetrahydrodipicolinate + H2O (R10147, EC 4.3.3.7). Catalysed by 4-hydroxy-tetrahydrodipicolinate synthase: RR42_m0875, RR42_m1061, RR42_m1290, RR42_m3557, RR42_s2571.
(4) (2S,4S)-4-Hydroxy-2,3,4,5-tetrahydrodipicolinate <=> 2,3,4,5-Tetrahydrodipicolinate. 2,3,4,5-Tetrahydrodipicolinate + NAD+ + H2O <=> (2S,4S)-4-Hydroxy-2,3,4,5-tetrahydrodipicolinate + NADH + H+ (R04198, EC 1.17.1.8). Catalysed by 4-hydroxy-tetrahydrodipicolinate reductase: RR42_m3572, RR42_m3767. Alternatively: 2,3,4,5-Tetrahydrodipicolinate + NADP+ + H2O <=> (2S,4S)-4-Hydroxy-2,3,4,5-tetrahydrodipicolinate + NADPH + H+ (R04199, EC 1.17.1.8). Catalysed by 4-hydroxy-tetrahydrodipicolinate reductase: RR42_m3572, RR42_m3767.
(5) 2,3,4,5-Tetrahydrodipicolinate <=> LL-2,6-Diaminoheptanedioate. Reaction R07613. No gene is listed for this step.
(6) LL-2,6-Diaminoheptanedioate <=> meso-2,6-Diaminoheptanedioate (R02735, EC 5.1.1.7). Catalysed by diaminopimelate epimerase: RR42_m0251.
(7) meso-2,6-Diaminoheptanedioate <=> L-Lysine. meso-2,6-Diaminoheptanedioate <=> L-Lysine + CO2 (R00451, EC 4.1.1.20). Catalysed by diaminopimelate decarboxylase: RR42_m3868.

Pantothenate biosynthesis, valine/L-aspartate => pantothenate (module M00119, partly present)
(1) L-Valine <=> 3-Methyl-2-oxobutanoic acid. Reaction R01214 (RR42_s1046), as in step 5 of module M00019.
(2) 3-Methyl-2-oxobutanoic acid <=> 2-Dehydropantoate. 5,10-Methylenetetrahydrofolate + 3-Methyl-2-oxobutanoic acid + H2O <=> Tetrahydrofolate + 2-Dehydropantoate (R01226, EC 2.1.2.11). Catalysed by 3-methyl-2-oxobutanoate hydroxymethyltransferase: RR42_m3511.
(3) 2-Dehydropantoate <=> (R)-Pantoate. (R)-Pantoate + NADP+ <=> 2-Dehydropantoate + NADPH + H+ (R02472, EC 1.1.1.169). Catalysed by 2-dehydropantoate 2-reductase: RR42_m4156, RR42_s1321, RR42_s2213, RR42_s2546.
(4) New starting compound: L-Aspartate <=> beta-Alanine. L-Aspartate <=> beta-Alanine + CO2 (R00489, EC 4.1.1.15). Catalysed by glutamate decarboxylase: RR42_m2166.
(5) (R)-Pantoate + beta-Alanine <=> Pantothenate. ATP + (R)-Pantoate + beta-Alanine <=> AMP + Diphosphate + Pantothenate (R02473, EC 6.3.2.1). Catalysed by pantoate--beta-alanine ligase: RR42_m3271.

Ornithine-ammonia cycle (module M00978, partly present)
(1) Ammonia <=> L-Glutamine. Reaction R00253. No gene is listed for this step.
(2) L-Glutamine <=> Carbamoyl phosphate. 2 ATP + L-Glutamine + HCO3- + H2O <=> 2 ADP + Orthophosphate + L-Glutamate + Carbamoyl phosphate (R00575, EC 6.3.5.5). Catalysed by carbamoyl-phosphate synthase large subunit: RR42_m2742; carbamoyl-phosphate synthase small subunit: RR42_m2744.
(3) Carbamoyl phosphate <=> L-Citrulline. Carbamoyl phosphate + L-Ornithine <=> Orthophosphate + L-Citrulline (R01398, EC 2.1.3.3). Catalysed by ornithine carbamoyltransferase: RR42_m3495.
(4) L-Citrulline <=> N-(L-Arginino)succinate. ATP + L-Citrulline + L-Aspartate <=> AMP + Diphosphate + N-(L-Arginino)succinate (R01954, EC 6.3.4.5). Catalysed by argininosuccinate synthase: RR42_m3494.
(5) N-(L-Arginino)succinate <=> L-Arginine. N-(L-Arginino)succinate <=> Fumarate + L-Arginine (R01086, EC 4.3.2.1). Catalysed by argininosuccinate lyase: RR42_m3244.
(6) L-Arginine <=> CO2 + Ammonia. L-Arginine + 2 H2O <=> L-Ornithine + CO2 + 2 Ammonia (R13308, EC 3.5.3.27). Catalysed by arginine dihydrolase: RR42_m0814.

dTDP-L-Rha biosynthesis, Glc-1P => dTDP-L-Rha (module M00793, partly present)
(1) D-Glucose 1-phosphate <=> dTDP-glucose. Reaction R02328. No gene is listed for this step.
(2) dTDP-glucose <=> dTDP-4-oxo-6-deoxy-D-glucose. dTDP-glucose <=> dTDP-4-oxo-6-deoxy-D-glucose + H2O (R06513, EC 4.2.1.46). Catalysed by dTDP-glucose 4,6-dehydratase: RR42_m3227.
(3) dTDP-4-oxo-6-deoxy-D-glucose <=> dTDP-4-dehydro-beta-L-rhamnose (R06514, EC 5.1.3.13). Catalysed by dTDP-4-dehydrorhamnose 3,5-epimerase: RR42_s0578.
(4) dTDP-4-dehydro-beta-L-rhamnose <=> dTDP-L-rhamnose. dTDP-L-rhamnose + NADP+ <=> dTDP-4-dehydro-beta-L-rhamnose + NADPH + H+ (R02777, EC 1.1.1.133). Catalysed by dTDP-4-dehydrorhamnose reductase: RR42_m3226.

C10-C20 isoprenoid biosynthesis, bacteria (module M00364, partly present)
(1) Dimethylallyl diphosphate + Isopentenyl diphosphate <=> Geranyl diphosphate. Dimethylallyl diphosphate + Isopentenyl diphosphate <=> Diphosphate + Geranyl diphosphate (R01658, EC 2.5.1.1). Catalysed by farnesyl diphosphate synthase: RR42_m3052.
(2) Geranyl diphosphate + Isopentenyl diphosphate <=> trans,trans-Farnesyl diphosphate. Geranyl diphosphate + Isopentenyl diphosphate <=> Diphosphate + trans,trans-Farnesyl diphosphate (R02003, EC 2.5.1.10). Catalysed by farnesyl diphosphate synthase: RR42_m3052.
(3) trans,trans-Farnesyl diphosphate + Isopentenyl diphosphate <=> Geranylgeranyl diphosphate. Reaction R02061. No gene is listed for this step.

Further reactions
* trans,trans-Farnesyl diphosphate <=> Presqualene diphosphate. 2 trans,trans-Farnesyl diphosphate <=> Diphosphate + Presqualene diphosphate (R00702, EC 2.5.1.21). Catalysed by farnesyl-diphosphate farnesyltransferase: RR42_s1268.
* Presqualene diphosphate <=> Squalene. Presqualene diphosphate + NADPH + H+ <=> Diphosphate + Squalene + NADP+ (R02872, EC 2.5.1.21). Catalysed by farnesyl-diphosphate farnesyltransferase: RR42_s1268.
* 3-Oxo-OPC8-CoA <=> OPC6-CoA. OPC6-CoA + Acetyl-CoA <=> CoA + 3-Oxo-OPC8-CoA (R07891, EC 2.3.1.16). Catalysed by acetyl-CoA acyltransferase: RR42_m2070, RR42_m2234, RR42_s0906, RR42_s2322, RR42_s2328, RR42_s3249, RR42_m0517, RR42_m0620.
* 3-Oxo-OPC6-CoA <=> OPC4-CoA. OPC4-CoA + Acetyl-CoA <=> CoA + 3-Oxo-OPC6-CoA (R07895, EC 2.3.1.16). Catalysed by acetyl-CoA acyltransferase: RR42_m2070, RR42_m2234, RR42_s0906, RR42_s2322, RR42_s2328, RR42_s3249, RR42_m0517, RR42_m0620.
* 3-Oxo-OPC4-CoA <=> (+)-7-Isojasmonic acid CoA. (+)-7-Isojasmonic acid CoA + Acetyl-CoA <=> CoA + 3-Oxo-OPC4-CoA (R07899, EC 2.3.1.16). Catalysed by acetyl-CoA acyltransferase: RR42_m2070, RR42_m2234, RR42_s0906, RR42_s2322, RR42_s2328, RR42_s3249, RR42_m0517, RR42_m0620.
* Geranylgeranyl diphosphate <=> Prephytoene diphosphate. 2 Geranylgeranyl diphosphate <=> Diphosphate + Prephytoene diphosphate (R02065, EC 2.5.1.32). Catalysed by 15-cis-phytoene synthase: RR42_m1600.
* Prephytoene diphosphate <=> 15-cis-Phytoene. Prephytoene diphosphate <=> Diphosphate + 15-cis-Phytoene (R04218, EC 2.5.1.32). Catalysed by 15-cis-phytoene synthase: RR42_m1600.
* Acetyl-CoA <=> Acetoacetyl-CoA. 2 Acetyl-CoA <=> CoA + Acetoacetyl-CoA (R00238, EC 2.3.1.16, 2.3.1.9). Catalysed by acetyl-CoA C-acetyltransferase: RR42_m0176, RR42_m1540, RR42_m1546, RR42_m2070, RR42_m2123, RR42_m2234, RR42_s0721, RR42_s0855, RR42_s0906, RR42_s0941, RR42_s0956, RR42_s1087, RR42_s1319, RR42_s1335, RR42_s1515, RR42_s1586, RR42_s2322, RR42_s2328, RR42_s3249; acetyl-CoA acyltransferase: RR42_m2070, RR42_m2234, RR42_s0906, RR42_s2322, RR42_s2328, RR42_s3249, RR42_m0517, RR42_m0620.
* trans-Anhydromevalonate 5-phosphate <=> Isopentenyl phosphate. trans-Anhydromevalonate 5-phosphate <=> Isopentenyl phosphate + CO2 (R12895, EC 4.1.1.126). Catalysed by flavin prenyltransferase: RR42_m3762, RR42_s1961.
* 5-Methylphenazine-1-carboxylate <=> Pyocyanine. 5-Methylphenazine-1-carboxylate + NADH + Oxygen <=> Pyocyanine + NAD+ + CO2 + H2O (R11346, EC 1.14.13.218). Catalysed by 5-methylphenazine-1-carboxylate 1-monooxygenase: RR42_m0670.
* 1,4-Dihydroxy-2-naphthoyl-CoA <=> 1,4-Dihydroxy-2-naphthoate. 1,4-Dihydroxy-2-naphthoyl-CoA + H2O <=> 1,4-Dihydroxy-2-naphthoate + CoA (R07262, EC 3.1.2.28). Catalysed by 1,4-dihydroxy-2-naphthoyl-CoA hydrolase: RR42_m0303.
* Demethylmenaquinol <=> Menaquinol. Demethylmenaquinol + S-Adenosyl-L-methionine <=> Menaquinol + S-Adenosyl-L-homocysteine (R09736, EC 2.1.1.163). Catalysed by demethylmenaquinone methyltransferase / 2-methoxy-6-polyprenyl-1,4-benzoquinol methylase: RR42_m0493.
* D-Fructose 6-phosphate <=> D-Mannose 6-phosphate. D-Mannose 6-phosphate <=> D-Fructose 6-phosphate (R00772, EC 5.3.1.8). Catalysed by mannose-1-phosphate guanylyltransferase / mannose-6-phosphate isomerase: RR42_s0034, RR42_s2606, RR42_s2871.
* D-Mannose 6-phosphate <=> D-Mannose 1-phosphate (R01818, EC 5.4.2.8). Catalysed by phosphomannomutase / phosphoglucomutase: RR42_m3197.
* D-Mannose 1-phosphate <=> GDP-mannose. GTP + D-Mannose 1-phosphate <=> Diphosphate + GDP-mannose (R00885, EC 2.7.7.13). Catalysed by mannose-1-phosphate guanylyltransferase / mannose-6-phosphate isomerase: RR42_s0034, RR42_s2606, RR42_s2871.
* Uroporphyrinogen III <=> Precorrin 2. 2 S-Adenosyl-L-methionine + Uroporphyrinogen III <=> 2 S-Adenosyl-L-homocysteine + Precorrin 2 (R03194, EC 2.1.1.107). Catalysed by uroporphyrin-III C-methyltransferase: RR42_m3310; uroporphyrinogen III methyltransferase / synthase: RR42_m3238.
* Anthranilate <=> Anthraniloyl-CoA. ATP + Anthranilate + CoA <=> AMP + Diphosphate + Anthraniloyl-CoA (R00982, EC 6.2.1.32). Catalysed by 2-aminobenzoate-CoA ligase: RR42_m2747.
* Anthraniloyl-CoA <=> 2-Methylquinolin-4-ol. Anthraniloyl-CoA + 2 Malonyl-CoA <=> 2-Methylquinolin-4-ol + 3 CO2 + 3 CoA (R12049, EC 2.3.1.-). Catalysed by acyl carrier protein: RR42_m2150, RR42_m2861, RR42_s2183, RR42_s2184.
* Indoleglycerol phosphate <=> Indole. Indoleglycerol phosphate <=> Indole + D-Glyceraldehyde 3-phosphate (R02340, EC 4.2.1.20). Catalysed by tryptophan synthase alpha chain: RR42_m2913; tryptophan synthase beta chain: RR42_m2915.
* L-Methionine <=> S-Adenosyl-L-methionine. Orthophosphate + Diphosphate + S-Adenosyl-L-methionine <=> ATP + L-Methionine + H2O (R00177, EC 2.5.1.6). Catalysed by S-adenosylmethionine synthetase: RR42_m0254, RR42_s3054.
* Phosphoenolpyruvate <=> 3-Phosphonopyruvate (R00661, EC 5.4.2.9). Catalysed by phosphoenolpyruvate phosphomutase: RR42_s0339.
* 3-Phosphonopyruvate <=> Phosphonoacetaldehyde. 3-Phosphonopyruvate <=> Phosphonoacetaldehyde + CO2 (R04053, EC 4.1.1.82). Catalysed by phosphonopyruvate decarboxylase: RR42_s0340.
* L-Tryptophan <=> Tryptamine. L-Tryptophan <=> Tryptamine + CO2 (R00685, EC 4.1.1.105, 4.1.1.28). Catalysed by aromatic-L-amino-acid/L-tryptophan decarboxylase: RR42_s2933.
* Prephenate <=> L-Arogenate. Oxaloacetate + L-Arogenate <=> L-Aspartate + Prephenate (R01731, EC 2.6.1.57). Catalysed by aromatic-amino-acid transaminase: RR42_m1237, RR42_s2657.
* L-Arogenate <=> L-Phenylalanine. L-Arogenate <=> L-Phenylalanine + H2O + CO2 (R00691, EC 4.2.1.51). Catalysed by chorismate mutase / prephenate dehydratase: RR42_m0922.
* 3-Dehydroshikimate <=> 3,4-Dihydroxybenzoate. 3-Dehydroshikimate <=> 3,4-Dihydroxybenzoate + H2O (R01627, EC 4.2.1.118). Catalysed by 3-dehydroshikimate dehydratase: RR42_s2451.
* L-Glutamate + L-Cysteine => gamma-L-Glutamyl-L-cysteine. ATP + L-Glutamate + L-Cysteine <=> ADP + Orthophosphate + gamma-L-Glutamyl-L-cysteine (R00894, EC 6.3.2.2). Catalysed by glutamate---cysteine ligase: RR42_m0361.
* L-Histidine => Hercynine. L-Histidine + 3 S-Adenosyl-L-methionine + H+ <=> Hercynine + 3 S-Adenosyl-L-homocysteine (R01169, EC 2.1.1.44). Catalysed by L-histidine Nalpha-methyltransferase: RR42_m2994.
* trans,trans-Farnesyl diphosphate <=> di-trans,poly-cis-Undecaprenyl diphosphate. trans,trans-Farnesyl diphosphate + 8 Isopentenyl diphosphate <=> di-trans,poly-cis-Undecaprenyl diphosphate + 8 Diphosphate (R06447, EC 2.5.1.31). Catalysed by undecaprenyl diphosphate synthase: RR42_m2399.
* trans,trans-Farnesyl diphosphate <=> all-trans-Octaprenyl diphosphate. trans,trans-Farnesyl diphosphate + 5 Isopentenyl diphosphate <=> all-trans-Octaprenyl diphosphate + 5 Diphosphate (R09248, EC 2.5.1.90). Catalysed by octaprenyl-diphosphate synthase: RR42_m3656.
* S-Farnesyl protein <=> Protein C-terminal S-farnesyl-L-cysteine. S-Farnesyl protein + H2O <=> Protein C-terminal S-farnesyl-L-cysteine + Peptide (R09845, EC 3.4.24.84). Catalysed by STE24 endopeptidase: RR42_m3003.
* Acyl-carrier protein + Malonyl-CoA <=> Malonyl-[acyl-carrier protein]. Malonyl-CoA + Acyl-carrier protein <=> CoA + Malonyl-[acyl-carrier protein] (R01626, EC 2.3.1.39). Catalysed by [acyl-carrier-protein] S-malonyltransferase: RR42_m2863.
* Acetyl-CoA <=> Malonyl-CoA. ATP + Acetyl-CoA + HCO3- <=> ADP + Orthophosphate + Malonyl-CoA (R00742, EC 6.4.1.2). Catalysed by acetyl-CoA carboxylase, biotin carboxylase subunit: RR42_m0190, RR42_m3602; acetyl-CoA carboxylase carboxyl transferase subunit alpha: RR42_m1313; acetyl-CoA carboxylase carboxyl transferase subunit beta: RR42_m2912; acetyl-CoA carboxylase biotin carboxyl carrier protein: RR42_m0272, RR42_m3601.
* Acetaldehyde <=> Acetate. Acetaldehyde + NAD+ + H2O <=> Acetate + NADH + H+ (R00710, EC 1.2.1.3). Catalysed by aldehyde dehydrogenase (NAD+): RR42_m0885, RR42_m2285, RR42_m2291, RR42_s0736, RR42_s0828, RR42_s0861, RR42_s1455, RR42_s1907.
* Acetate <=> Acetyl-CoA. ATP + Acetate + CoA <=> AMP + Diphosphate + Acetyl-CoA (R00235, EC 6.2.1.1). Catalysed by acetyl-CoA synthetase: RR42_m1282, RR42_m2146, RR42_m2818, RR42_s0395, RR42_s0838.
* Propanoyl-CoA + Acetyl-CoA <=> 2-Methylacetoacetyl-CoA. Propanoyl-CoA + Acetyl-CoA <=> CoA + 2-Methylacetoacetyl-CoA (R00927, EC 2.3.1.16). Catalysed by acetyl-CoA acyltransferase: RR42_m2070, RR42_m2234, RR42_s0906, RR42_s2322, RR42_s2328, RR42_s3249, RR42_m0517, RR42_m0620.
* cis-beta-D-Glucosyl-2-hydroxycinnamate <=> cis-2-Hydroxycinnamate. cis-beta-D-Glucosyl-2-hydroxycinnamate + H2O <=> cis-2-Hydroxycinnamate + D-Glucose (R04998, EC 3.2.1.21). Catalysed by beta-glucosidase: RR42_s1253, RR42_s1956.
* Acetaldehyde <=> Acetate. Acetaldehyde + NADP+ + H2O <=> Acetate + NADPH + H+ (R00711, EC 1.2.1.-). Catalysed by aldehyde dehydrogenase: RR42_s2821.
* Malonyl-CoA <=> Dodecanoyl-[acyl-carrier protein]. Malonyl-CoA + Acetyl-CoA <=> Dodecanoyl-[acyl-carrier protein] (R11671). Catalysed by 3-oxoacyl-[acyl-carrier protein] reductase: RR42_m0987, RR42_m2862, RR42_m3332, RR42_m3418, RR42_m3594, RR42_s0196, RR42_s0217, RR42_s0885, RR42_s1513, RR42_s1868, RR42_s2171, RR42_s2324, RR42_s3162; enoyl-[acyl-carrier protein] reductase I: RR42_m0787, RR42_m2717; [acyl-carrier-protein] S-malonyltransferase: RR42_m2863.
* 4-Hydroxybenzoyl-CoA <=> 4-Hydroxybenzoate. 4-Hydroxybenzoyl-CoA + H2O <=> 4-Hydroxybenzoate + CoA (R01301, EC 3.1.2.23). Catalysed by 4-hydroxybenzoyl-CoA thioesterase: RR42_m2746, RR42_s0687.
* L-Aspartate <=> Oxaloacetate. L-Aspartate + 2-Oxoglutarate <=> Oxaloacetate + L-Glutamate (R00355, EC 2.6.1.1). Catalysed by aspartate aminotransferase: RR42_s3049.
* Pyruvate <=> Phosphoenolpyruvate. ATP + Pyruvate + H2O <=> AMP + Phosphoenolpyruvate + Orthophosphate (R00199, EC 2.7.9.2). Catalysed by pyruvate, water dikinase: RR42_m2386.
* Pyruvate <=> Phosphoenolpyruvate. ATP + Pyruvate <=> ADP + Phosphoenolpyruvate (R00200, EC 2.7.1.40). Catalysed by pyruvate kinase: RR42_m0658, RR42_m4039, RR42_s2711.
* Pyruvate <=> Acetyl-CoA. Pyruvate + CoA + NAD+ <=> Acetyl-CoA + CO2 + NADH + H+ (R00209, EC 1.2.1.104). Catalysed by pyruvate dehydrogenase E1 component subunit alpha: RR42_m2147; pyruvate dehydrogenase E1 component subunit beta: RR42_m2148; pyruvate dehydrogenase E1 component: RR42_m1489, RR42_s0741, RR42_s1094, RR42_s2550, RR42_s2812; dihydrolipoyl dehydrogenase: RR42_m1492, RR42_m2619, RR42_s0197, RR42_s1092, RR42_s2849; pyruvate dehydrogenase E2 component (dihydrolipoyllysine-residue acetyltransferase): RR42_m1490, RR42_m2149, RR42_s0190, RR42_s0198, RR42_s1093.
* Oxaloacetate <=> Phosphoenolpyruvate. GTP + Oxaloacetate <=> GDP + Phosphoenolpyruvate + CO2 (R00431, EC 4.1.1.32). Catalysed by phosphoenolpyruvate carboxykinase (GTP): RR42_m4184.
* Oxaloacetate <=> Phosphoenolpyruvate. ITP + Oxaloacetate <=> IDP + Phosphoenolpyruvate + CO2 (R00726, EC 4.1.1.32). Catalysed by phosphoenolpyruvate carboxykinase (GTP): RR42_m4184.
* 4-Coumarate <=> 4-Hydroxystyrene. 4-Coumarate <=> 4-Hydroxystyrene + CO2 (R02952, EC 4.1.1.102). Catalysed by flavin prenyltransferase: RR42_m3762, RR42_s1961.
* Sinapyl alcohol <=> Syringyl lignin (R03919, EC 1.11.1.21). Catalysed by catalase-peroxidase: RR42_m3372, RR42_s1127.
* 3,4-Dihydroxy-L-phenylalanine <=> Dopamine. 3,4-Dihydroxy-L-phenylalanine <=> Dopamine + CO2 (R02080, EC 4.1.1.28). Catalysed by aromatic-L-amino-acid/L-tryptophan decarboxylase: RR42_s2933.
* Dopamine <=> 3,4-Dihydroxyphenylacetaldehyde. Dopamine + H2O + Oxygen <=> 3,4-Dihydroxyphenylacetaldehyde + Ammonia + Hydrogen peroxide (R04300, EC 1.4.3.4). Catalysed by monoamine oxidase: RR42_s0783, RR42_s0785, RR42_s0787.
* L-Tyrosine <=> 3-(4-Hydroxyphenyl)pyruvate. L-Tyrosine + 2-Oxoglutarate <=> 3-(4-Hydroxyphenyl)pyruvate + L-Glutamate (R00734, EC 2.6.1.1, 2.6.1.57, 2.6.1.9). Catalysed by aspartate aminotransferase: RR42_s3049; histidinol-phosphate aminotransferase: RR42_m0923, RR42_m3840; aromatic-amino-acid transaminase: RR42_m1237, RR42_s2657.
* L-Tyrosine <=> Tyramine. L-Tyrosine <=> Tyramine + CO2 (R00736, EC 4.1.1.28). Catalysed by aromatic-L-amino-acid/L-tryptophan decarboxylase: RR42_s2933.
* Coniferyl alcohol <=> Guaiacyl lignin (R02596, EC 1.11.1.21). Catalysed by catalase-peroxidase: RR42_m3372, RR42_s1127.
* 4-Coumaryl alcohol <=> p-Hydroxyphenyl lignin (R04007, EC 1.11.1.21). Catalysed by catalase-peroxidase: RR42_m3372, RR42_s1127.
* Dimethylallyl diphosphate <=> tRNA containing 6-isopentenyladenosine. Dimethylallyl diphosphate + tRNA adenine <=> Diphosphate + tRNA containing 6-isopentenyladenosine (R01122, EC 2.5.1.75). Catalysed by tRNA dimethylallyltransferase: RR42_m3502.
* Dimethylallyl diphosphate <=> 1-Hydroxy-2-methyl-2-butenyl 4-diphosphate. Dimethylallyl diphosphate + 2 Oxidized ferredoxin + H2O <=> 1-Hydroxy-2-methyl-2-butenyl 4-diphosphate + 2 Reduced ferredoxin + 2 H+ (R08210, EC 1.17.7.4). Catalysed by 4-hydroxy-3-methylbut-2-en-1-yl diphosphate reductase: RR42_m3457, RR42_s2392.
* Menaquinone <=> Menaquinol. Menaquinone + H+ + NADH <=> Menaquinol + NAD+ (R02964, EC 1.6.5.2). Catalysed by NAD(P)H dehydrogenase (quinone): RR42_m1331, RR42_s0330, RR42_s1366.
* Phenazine-1-carboxylate <=> 1-Hydroxyphenazine. Phenazine-1-carboxylate + NADH + Oxygen + H+ <=> 1-Hydroxyphenazine + NAD+ + CO2 + H2O (R11578, EC 1.14.13.218). Catalysed by 5-methylphenazine-1-carboxylate 1-monooxygenase: RR42_m0670.
* Phylloquinol <=> Phylloquinone. Phylloquinone + NADH + H+ <=> Phylloquinol + NAD+ (R03816, EC 1.6.5.2). Catalysed by NAD(P)H dehydrogenase (quinone): RR42_m1331, RR42_s0330, RR42_s1366.
* Diacetyl <=> (S)-Acetoin. Diacetyl + NADH + H+ <=> (S)-Acetoin + NAD+ (R09078, EC 1.1.1.304). Catalysed by meso-butanediol dehydrogenase / (S,S)-butanediol dehydrogenase / diacetyl reductase: RR42_s0191.
* L-Valine <=> 3-Methyl-2-oxobutanoic acid. L-Valine + Pyruvate <=> 3-Methyl-2-oxobutanoic acid + L-Alanine (R01215, EC 2.6.1.66). Catalysed by alanine-synthesizing transaminase: RR42_m2539.
* L-Valine <=> 3-Methyl-2-oxobutanoic acid. L-Valine + H2O + NAD+ <=> 3-Methyl-2-oxobutanoic acid + Ammonia + NADH + H+ (R01434, EC 1.4.1.9). Catalysed by leucine dehydrogenase: RR42_m2084, RR42_s0423.
* L-Isoleucine <=> (S)-3-Methyl-2-oxopentanoic acid. L-Isoleucine + NAD+ + H2O <=> (S)-3-Methyl-2-oxopentanoic acid + Ammonia + NADH + H+ (R02196, EC 1.4.1.9). Catalysed by leucine dehydrogenase: RR42_m2084, RR42_s0423.
* 2-Oxoglutarate <=> Succinyl-CoA. 2-Oxoglutarate + CoA + NAD+ <=> Succinyl-CoA + CO2 + NADH + H+ (R08549, EC 1.2.1.105). Catalysed by 2-oxoglutarate dehydrogenase E1 component: RR42_m2621; dihydrolipoyl dehydrogenase: RR42_m1492, RR42_m2619, RR42_s0197, RR42_s1092, RR42_s2849; 2-oxoglutarate dehydrogenase E2 component (dihydrolipoamide succinyltransferase): RR42_m2620.
* L-Glutamate <=> 2-Oxoglutarate. 2 L-Glutamate + NADP+ <=> L-Glutamine + 2-Oxoglutarate + NADPH + H+ (R00114, EC 1.4.1.13). Catalysed by glutamate synthase (NADPH) large chain: RR42_m3856; glutamate synthase (NADPH) small chain: RR42_m3855.
* L-Glutamate <=> L-Glutamyl 5-phosphate. ATP + L-Glutamate <=> ADP + L-Glutamyl 5-phosphate (R00239, EC 2.7.2.11). Catalysed by glutamate 5-kinase: RR42_m3650.
* L-Glutamate <=> N-Acetyl-L-glutamate. Acetyl-CoA + L-Glutamate <=> CoA + N-Acetyl-L-glutamate (R00259, EC 2.3.1.1). Catalysed by amino-acid N-acetyltransferase: RR42_m0305, RR42_s2840; glutamate N-acetyltransferase / amino-acid N-acetyltransferase: RR42_m3668; amino-acid N-acetyltransferase: RR42_m2641.
* N-Acetyl-L-glutamate <=> N-Acetyl-L-glutamate 5-phosphate. ATP + N-Acetyl-L-glutamate <=> ADP + N-Acetyl-L-glutamate 5-phosphate (R02649, EC 2.7.2.8). Catalysed by acetylglutamate kinase: RR42_m0226.
* Uroporphyrinogen I <=> Coproporphyrinogen I. Uroporphyrinogen I <=> Coproporphyrinogen I + 4 CO2 (R04972, EC 4.1.1.37). Catalysed by uroporphyrinogen decarboxylase: RR42_m4100.
* Coproporphyrinogen III <=> Coproporphyrin III. Coproporphyrinogen III + 3 Oxygen <=> Coproporphyrin III + 3 Hydrogen peroxide (R04178, EC 1.3.3.15). Catalysed by protoporphyrinogen/coproporphyrinogen III oxidase: RR42_s3283.
* Protoporphyrin <=> Magnesium protoporphyrin. ATP + Protoporphyrin + Magnesium cation + H2O <=> ADP + Orthophosphate + Magnesium protoporphyrin + 2 H+ (R03877, EC 6.6.1.1). Catalysed by magnesium chelatase subunit I: RR42_s2413.
* Heme <=> Heme O. Heme + H2O + trans,trans-Farnesyl diphosphate <=> Heme O + Diphosphate (R07411, EC 2.5.1.141). Catalysed by heme o synthase: RR42_m0392.
* Heme O <=> Heme A. Heme O + H2O + 2 Acceptor <=> Heme A + 2 Reduced acceptor (R07412, EC 1.17.99.9). Catalysed by heme a synthase: RR42_m0391.
* Heme <=> Biliverdin-IX-delta. Heme + 3 Reduced acceptor + 3 Oxygen <=> Biliverdin-IX-delta + CO + Fe2+ + 3 Acceptor + 3 H2O (R11816, EC 1.14.99.58). Catalysed by heme oxygenase (biliverdin-IX-beta and delta-forming): RR42_s2692.
* 3-Phospho-D-glycerate <=> 3-Phospho-D-glyceroyl phosphate. ATP + 3-Phospho-D-glycerate <=> ADP + 3-Phospho-D-glyceroyl phosphate (R01512, EC 2.7.2.3). Catalysed by phosphoglycerate kinase: RR42_m0656.
* 3-Phospho-D-glycerate <=> 3-Phosphonooxypyruvate. 3-Phospho-D-glycerate + NAD+ <=> 3-Phosphonooxypyruvate + NADH + H+ (R01513, EC 1.1.1.95). Catalysed by D-3-phosphoglycerate dehydrogenase / 2-oxoglutarate reductase: RR42_m2139, RR42_m4187, RR42_s1184, RR42_s1286, RR42_s2899.
* L-Serine <=> Pyruvate. L-Serine <=> Pyruvate + Ammonia (R00220, EC 4.3.1.17, 4.3.1.19). Catalysed by L-serine dehydratase: RR42_m4088; threonine dehydratase: RR42_m0476, RR42_m1178; L-serine/L-threonine ammonia-lyase: RR42_s2741.
* L-Serine <=> O-Phospho-L-serine. O-Phospho-L-serine + H2O <=> L-Serine + Orthophosphate (R00582, EC 3.1.3.3). Catalysed by phosphoserine phosphatase: RR42_m1549.
* O-Phospho-L-serine <=> 3-Phosphonooxypyruvate. O-Phospho-L-serine + 2-Oxoglutarate <=> 3-Phosphonooxypyruvate + L-Glutamate (R04173, EC 2.6.1.52). Catalysed by phosphoserine aminotransferase: RR42_m0921.
* L-Cystathionine <=> L-Homocysteine. L-Cystathionine + H2O <=> L-Homocysteine + Ammonia + Pyruvate (R01286, EC 4.4.1.13). Catalysed by cysteine-S-conjugate beta-lyase: RR42_m1548, RR42_s2050, RR42_s2263.
* L-Homocysteine <=> L-Methionine. 5-Methyltetrahydrofolate + L-Homocysteine <=> Tetrahydrofolate + L-Methionine (R00946, EC 2.1.1.13). Catalysed by 5-methyltetrahydrofolate--homocysteine methyltransferase: RR42_m0152, RR42_m0153.
* 2-(2'-Methylthio)ethylmalic acid <=> 3-(2'-Methylthio)ethylmalic acid (R08620, EC 4.2.1.170). Catalysed by 3-isopropylmalate/(R)-2-methylmalate dehydratase large subunit: RR42_m0309, RR42_m2923, RR42_s0050, RR42_s0407, RR42_s0692, RR42_s2759.
* 2-Oxo-5-methylthiopentanoic acid <=> Homomethionine. 2-Oxo-5-methylthiopentanoic acid + L-Amino acid <=> Homomethionine + 2-Oxo acid (R08622, EC 2.6.1.-). Catalysed by branched-chain amino acid aminotransferase: RR42_s1046.
* L-Homocysteine <=> L-Methionine. 5-Methyltetrahydropteroyltri-L-glutamate + L-Homocysteine <=> Tetrahydropteroyltri-L-glutamate + L-Methionine (R04405, EC 2.1.1.14). Catalysed by 5-methyltetrahydropteroyltriglutamate--homocysteine methyltransferase: RR42_s2060.
* D-Glycerate <=> 2-Phospho-D-glycerate. D-Glycerate + ATP <=> 2-Phospho-D-glycerate + ADP (R08572, EC 2.7.1.165). Catalysed by glycerate 2-kinase: RR42_s0502; glycerate 2-kinase: RR42_m0536, RR42_m4038, RR42_s2712.
* 2-Phospho-D-glycerate <=> Phosphoenolpyruvate. 2-Phospho-D-glycerate <=> Phosphoenolpyruvate + H2O (R00658, EC 4.2.1.11). Catalysed by enolase 1/2/3: RR42_m1275, RR42_s2710.
* 2-Phospho-D-glycerate <=> 3-Phospho-D-glycerate (R01518, EC 5.4.2.11). Catalysed by 2,3-bisphosphoglycerate-dependent phosphoglycerate mutase: RR42_m0372; 2,3-bisphosphoglycerate-dependent phosphoglycerate mutase: RR42_m0552.
* Ammonia <=> L-Glutamine. L-Glutamine + H2O <=> L-Glutamate + Ammonia (R00256, EC 3.5.1.2, 3.5.1.38, 6.3.5.5). Catalysed by glutaminase: RR42_s1412; carbamoyl-phosphate synthase large subunit: RR42_m2742; carbamoyl-phosphate synthase small subunit: RR42_m2744; glutamin-(asparagin-)ase: RR42_s1098.
* L-Proline <=> (S)-1-Pyrroline-5-carboxylate. L-Proline + NAD+ <=> (S)-1-Pyrroline-5-carboxylate + NADH + H+ (R01248, EC 1.5.1.2). Catalysed by pyrroline-5-carboxylate reductase: RR42_m3533.
* L-Proline <=> (S)-1-Pyrroline-5-carboxylate. L-Proline + NADP+ <=> (S)-1-Pyrroline-5-carboxylate + NADPH + H+ (R01251, EC 1.5.1.2). Catalysed by pyrroline-5-carboxylate reductase: RR42_m3533.
* L-Proline <=> (S)-1-Pyrroline-5-carboxylate. L-Proline + Quinone <=> (S)-1-Pyrroline-5-carboxylate + Hydroquinone (R01253, EC 1.5.5.2). Catalysed by RHH-type transcriptional regulator, proline utilization regulon repressor / proline dehydrogenase / delta 1-pyrroline-5-carboxylate dehydrogenase: RR42_m4098.
* ATP + Glycerol <=> ADP + sn-Glycerol 3-phosphate (R00847, EC 2.7.1.30). Catalysed by glycerol kinase: RR42_m2804, RR42_m3411.
* Links D-Glyceraldehyde and D-Glycerate. D-Glyceraldehyde + NAD+ + H2O <=> D-Glycerate + NADH + H+ (R01752, EC 1.2.1.3). Catalysed by aldehyde dehydrogenase (NAD+): RR42_m0885, RR42_m2285, RR42_m2291, RR42_s0736, RR42_s0828, RR42_s0861, RR42_s1455, RR42_s1907.
* Phosphatidate <=> CDP-diacylglycerol. CDP-diacylglycerol + H2O <=> CMP + Phosphatidate (R01797, EC 3.6.1.26). Catalysed by CDP-diacylglycerol pyrophosphatase: RR42_s1426.
* CDP-diacylglycerol <=> Phosphatidylserine. CDP-diacylglycerol + L-Serine <=> CMP + Phosphatidylserine (R01800, EC 2.7.8.8). Catalysed by CDP-diacylglycerol---serine O-phosphatidyltransferase: RR42_m1127, RR42_s1453.
* Phosphatidylserine <=> Phosphatidylethanolamine. Phosphatidylserine <=> Phosphatidylethanolamine + CO2 (R02055, EC 4.1.1.65). Catalysed by phosphatidylserine decarboxylase: RR42_m1126.
* Phosphatidate <=> CDP-diacylglycerol. CTP + Phosphatidate <=> Diphosphate + CDP-diacylglycerol (R01799, EC 2.7.7.41). Catalysed by phosphatidate cytidylyltransferase: RR42_m2398, RR42_s2133.
* Phosphatidate <=> 1-Acyl-sn-glycerol 3-phosphate. Phosphatidate + CoA <=> 1-Acyl-sn-glycerol 3-phosphate + Acyl-CoA (R02241, EC 2.3.1.51). Catalysed by 1-acyl-sn-glycerol-3-phosphate acyltransferase: RR42_m0577, RR42_m3229.
* Phosphatidylcholine <=> 1,2-Diacyl-sn-glycerol. Phosphatidylcholine + H2O <=> 1,2-Diacyl-sn-glycerol + Choline phosphate (R01312, EC 3.1.4.3). Catalysed by phospholipase C: RR42_s1454, RR42_s1556.
* 1,2-Diacyl-sn-glycerol <=> Phosphatidate. ATP + 1,2-Diacyl-sn-glycerol <=> ADP + Phosphatidate (R02240, EC 2.7.1.107). Catalysed by diacylglycerol kinase (ATP): RR42_m1114.
* Phosphatidylethanolamine <=> 1,2-Diacyl-sn-glycerol. Phosphatidylethanolamine + H2O <=> 1,2-Diacyl-sn-glycerol + Ethanolamine phosphate (R02052, EC 3.1.4.3). Catalysed by phospholipase C: RR42_s1454, RR42_s1556.
* ADP <=> ATP. ATP + NDP <=> ADP + Nucleoside triphosphate (R00331, EC 2.7.4.6). Catalysed by nucleoside-diphosphate kinase: RR42_m2667.
